One subsystem of Path2Models BMID000000141593, a genome-scale metabolic model of Borrelia duttonii (strain Ly): 1 reaction and 2 genes.
The model assigns no subsystems; reactions are grouped by the KEGG pathway of their KEGG reaction, so a group may be only a fragment of its pathway. Arrows are two-way because the pipeline did not curate directions.

1. UTP:alpha-D-glucose-1-phosphate uridylyltransferase, EC 2.7.7.9
   H(+) + diphosphate(3-) + UDP-D-glucose(2-) <=> H(+) + UTP (3-) + alpha-D-glucose 1-phosphate(2-)  (intracellular)
   Genes: BDU_207 or MetaCyc_GJ78_207_MONOMER

Genes: BDU_207, MetaCyc_GJ78_207_MONOMER

Subsystem: Pentose and glucuronate interconversions